ATLASmodel_new (apachecolab/GEM-Generation-Pipeline): Reactions with no subsystem (part 331 of 453)
Organism: an organism or community that the file does not name
133845 reactions.

96109. R100852
   D-Ribose 1,5-bisphosphate + trans-Zeatin riboside diphosphate <=> D-Ribose 5-phosphate + trans-Zeatin riboside triphosphate

96110. R100847
   D-Ribose 1,5-bisphosphate + 2,3-Di-O-phytanyl-sn-glycerol <=> D-Ribose 5-phosphate + 2,3-Bis-(O-phytanyl)-sn-glycerol 1-phosphate

96111. R100851
   D-Ribose 1,5-bisphosphate + Isopentenyl adenosine <=> D-Ribose 5-phosphate + N6-(delta2-Isopentenyl)-adenosine 5'-monophosphate

96112. R100854
   D-Ribose 1,5-bisphosphate + trans-Zeatin riboside monophosphate <=> D-Ribose 5-phosphate + trans-Zeatin riboside diphosphate

96113. R100856
   D-Ribose 1,5-bisphosphate + trans-Zeatin riboside <=> D-Ribose 5-phosphate + trans-Zeatin riboside monophosphate

96114. R100857
   D-Ribose 1,5-bisphosphate + 6-Mercaptopurine ribonucleoside 5'-diphosphate <=> D-Ribose 5-phosphate + 6-Mercaptopurine ribonucleoside triphosphate

96115. R100859
   D-Ribose 1,5-bisphosphate + Fructoselysine <=> D-Ribose 5-phosphate + Fructoselysine 6-phosphate

96116. R100860
   D-Ribose 1,5-bisphosphate + 5-Fluorouridine <=> D-Ribose 5-phosphate + 5-Fluorouridine monophosphate

96117. R100861
   D-Ribose 1,5-bisphosphate + Dihydrozeatin riboside <=> D-Ribose 5-phosphate + Dihydrozeatin riboside monophosphate

96118. R100862
   D-Ribose 1,5-bisphosphate + Isopentenyladenosine-5'-diphosphate <=> D-Ribose 5-phosphate + Isopentenyladenosine-5'-triphosphate

96119. R100864
   D-Ribose 1,5-bisphosphate + di-trans,poly-cis-Undecaprenol <=> D-Ribose 5-phosphate + all-trans-Undecaprenyl phosphate

96120. R100866
   D-Ribose 1,5-bisphosphate + 8-Oxo-dGMP <=> D-Ribose 5-phosphate + 8-Oxo-dGDP

96121. R100868
   D-Ribose 1,5-bisphosphate + (R)-Mevalonate 3-phosphate <=> D-Ribose 5-phosphate + (R)-Mevalonate 3,5-bisphosphate

96122. R100870
   D-Ribose 1,5-bisphosphate + Clitidine <=> D-Ribose 5-phosphate + Clitidine 5'-phosphate

96123. R100871
   D-Ribose 1,5-bisphosphate + N7-Methylguanosine <=> D-Ribose 5-phosphate + 7-Methylguanosine 5'-phosphate

96124. R100872
   D-Ribose 1,5-bisphosphate + 6-Deoxy-6-sulfo-D-fructose <=> D-Ribose 5-phosphate + 6-Deoxy-6-sulfo-D-fructose 1-phosphate

96125. R100874
   D-Ribose 1,5-bisphosphate + trans,trans-Farnesyl phosphate <=> D-Ribose 5-phosphate + trans,trans-Farnesyl diphosphate

96126. R100876
   D-Ribose 1,5-bisphosphate + 8-Oxo-dGDP <=> D-Ribose 5-phosphate + 8-Oxo-dGTP

96127. R100880
   D-Ribose 1,5-bisphosphate + trans,octacis-Decaprenylphospho-beta-D-ribofuranose <=> D-Ribose 5-phosphate + trans,octacis-Decaprenylphospho-beta-D-ribofuranose 5-phosphate

96128. R100881
   D-Ribose 1,5-bisphosphate + Phytyl phosphate <=> D-Ribose 5-phosphate + Phytyl diphosphate

96129. R100883
   D-Ribose 1,5-bisphosphate + Glucoselysine <=> D-Ribose 5-phosphate + Glucoselysine-6-phosphate

96130. R100884
   D-Ribose 1,5-bisphosphate + 3'-AMP <=> Adenosine 3',5'-bisphosphate + D-Ribose 5-phosphate

96131. R100885
   D-Ribose 1,5-bisphosphate + 3-Deoxy-D-manno-octulosonate <=> D-Ribose 5-phosphate + 3-Deoxy-D-manno-octulosonate 8-phosphate

96132. R100886
   D-Ribose 1,5-bisphosphate + O-Alkylglycerone <=> D-Ribose 5-phosphate + O-Alkylglycerone phosphate

96133. R100889
   D-Ribose 1,5-bisphosphate + Dihydrostreptomycin 6-phosphate <=> D-Ribose 5-phosphate + Dihydrostreptomycin 3'alpha,6-bisphosphate

96134. R92312
   2-Deoxy-D-glucose + Dihydrostreptomycin 3'alpha,6-bisphosphate <=> Dihydrostreptomycin 3'alpha-phosphate + 2-Deoxy-D-glucose 6-phosphate

96135. R92823
   beta-D-Galactoside + Dihydrostreptomycin 3'alpha,6-bisphosphate <=> 6-Phospho-beta-D-galactoside + Dihydrostreptomycin 3'alpha-phosphate

96136. R92705
   beta-D-Galactoside + (9S,10S)-10-Hydroxy-9-(phosphonooxy)octadecanoate <=> 6-Phospho-beta-D-galactoside + (9R,10R)-Dihydroxyoctadecanoic acid

96137. R92721
   beta-D-Galactoside + 2-O-(6-Phospho-alpha-mannosyl)-D-glycerate <=> 6-Phospho-beta-D-galactoside + 2(alpha-D-Mannosyl)-D-glycerate

96138. R92754
   beta-D-Galactoside + 4-O-Phospho-alpha-Kdo-(2->6)-lipid IVA <=> 6-Phospho-beta-D-galactoside + 3-Deoxy-D-manno-octulosonyl-lipid IV(A)

96139. R92763
   beta-D-Galactoside + Phospho-anandamide <=> 6-Phospho-beta-D-galactoside + Anandamide

96140. R92772
   beta-D-Galactoside + UDP-N-acetyl-alpha-D-glucosamine 3'-phosphate <=> UDP-N-acetyl-alpha-D-glucosamine|UDP-N-acetyl-D-glucosamine|UDP-N-acetylglucosamine| + 6-Phospho-beta-D-galactoside

96141. R92781
   beta-D-Galactoside + 3-O-Phospho-alpha-D-Man-(1->2)-alpha-D-Man-(1->2)-alpha-D-Man-(1->3)-alpha-D-Man-(1->3)-[alpha-D-Man-(1->2)-alpha-D-Man-(1->2)-alpha-D-Man-(1->3)-alpha-D-Man-(1->3)]n-alpha-D-Man-(1->3)-alpha-D-Man-(1->3)-alpha-D-GlcNAc-diphospho-ditrans,octacis-undecaprenol <=> 6-Phospho-beta-D-galactoside + alpha-D-Man-(1->2)-alpha-D-Man-(1->2)-alpha-D-Man-(1->3)-alpha-D-Man-(1->3)-[alpha-D-Man-(1->2)-alpha-D-Man-(1->2)-alpha-D-Man-(1->3)-alpha-D-Man-(1->3)]n-alpha-D-Man-(1->3)-alpha-D-Man-(1->3)-alpha-D-GlcNAc-diphospho-ditrans,octacis-undecaprenol

96142. R93245
   Deoxyribonucleotide + 3-O-Phospho-alpha-D-Man-(1->2)-alpha-D-Man-(1->2)-alpha-D-Man-(1->3)-alpha-D-Man-(1->3)-[alpha-D-Man-(1->2)-alpha-D-Man-(1->2)-alpha-D-Man-(1->3)-alpha-D-Man-(1->3)]n-alpha-D-Man-(1->3)-alpha-D-Man-(1->3)-alpha-D-GlcNAc-diphospho-ditrans,octacis-undecaprenol <=> Deoxynucleoside diphosphate + alpha-D-Man-(1->2)-alpha-D-Man-(1->2)-alpha-D-Man-(1->3)-alpha-D-Man-(1->3)-[alpha-D-Man-(1->2)-alpha-D-Man-(1->2)-alpha-D-Man-(1->3)-alpha-D-Man-(1->3)]n-alpha-D-Man-(1->3)-alpha-D-Man-(1->3)-alpha-D-GlcNAc-diphospho-ditrans,octacis-undecaprenol

96143. R94039
   N-Acyl-D-mannosamine + 3-O-Phospho-alpha-D-Man-(1->2)-alpha-D-Man-(1->2)-alpha-D-Man-(1->3)-alpha-D-Man-(1->3)-[alpha-D-Man-(1->2)-alpha-D-Man-(1->2)-alpha-D-Man-(1->3)-alpha-D-Man-(1->3)]n-alpha-D-Man-(1->3)-alpha-D-Man-(1->3)-alpha-D-GlcNAc-diphospho-ditrans,octacis-undecaprenol <=> N-Acyl-D-mannosamine 6-phosphate + alpha-D-Man-(1->2)-alpha-D-Man-(1->2)-alpha-D-Man-(1->3)-alpha-D-Man-(1->3)-[alpha-D-Man-(1->2)-alpha-D-Man-(1->2)-alpha-D-Man-(1->3)-alpha-D-Man-(1->3)]n-alpha-D-Man-(1->3)-alpha-D-Man-(1->3)-alpha-D-GlcNAc-diphospho-ditrans,octacis-undecaprenol

96144. R94963
   2-Deoxy-D-ribose 1-phosphate + 3-O-Phospho-alpha-D-Man-(1->2)-alpha-D-Man-(1->2)-alpha-D-Man-(1->3)-alpha-D-Man-(1->3)-[alpha-D-Man-(1->2)-alpha-D-Man-(1->2)-alpha-D-Man-(1->3)-alpha-D-Man-(1->3)]n-alpha-D-Man-(1->3)-alpha-D-Man-(1->3)-alpha-D-GlcNAc-diphospho-ditrans,octacis-undecaprenol <=> D-Ribose 1-diphosphate + alpha-D-Man-(1->2)-alpha-D-Man-(1->2)-alpha-D-Man-(1->3)-alpha-D-Man-(1->3)-[alpha-D-Man-(1->2)-alpha-D-Man-(1->2)-alpha-D-Man-(1->3)-alpha-D-Man-(1->3)]n-alpha-D-Man-(1->3)-alpha-D-Man-(1->3)-alpha-D-GlcNAc-diphospho-ditrans,octacis-undecaprenol

96145. R94964
   2-Deoxy-D-ribose 1-phosphate + 3-O-Phospho-alpha-D-Man-(1->2)-alpha-D-Man-(1->2)-alpha-D-Man-(1->3)-alpha-D-Man-(1->3)-[alpha-D-Man-(1->2)-alpha-D-Man-(1->2)-alpha-D-Man-(1->3)-alpha-D-Man-(1->3)]n-alpha-D-Man-(1->3)-alpha-D-Man-(1->3)-alpha-D-GlcNAc-diphospho-ditrans,octacis-undecaprenol <=> 2-Deoxy-D-ribose 1,5-bisphosphate + alpha-D-Man-(1->2)-alpha-D-Man-(1->2)-alpha-D-Man-(1->3)-alpha-D-Man-(1->3)-[alpha-D-Man-(1->2)-alpha-D-Man-(1->2)-alpha-D-Man-(1->3)-alpha-D-Man-(1->3)]n-alpha-D-Man-(1->3)-alpha-D-Man-(1->3)-alpha-D-GlcNAc-diphospho-ditrans,octacis-undecaprenol

96146. R96131
   dCDP + 3-O-Phospho-alpha-D-Man-(1->2)-alpha-D-Man-(1->2)-alpha-D-Man-(1->3)-alpha-D-Man-(1->3)-[alpha-D-Man-(1->2)-alpha-D-Man-(1->2)-alpha-D-Man-(1->3)-alpha-D-Man-(1->3)]n-alpha-D-Man-(1->3)-alpha-D-Man-(1->3)-alpha-D-GlcNAc-diphospho-ditrans,octacis-undecaprenol <=> dCTP + alpha-D-Man-(1->2)-alpha-D-Man-(1->2)-alpha-D-Man-(1->3)-alpha-D-Man-(1->3)-[alpha-D-Man-(1->2)-alpha-D-Man-(1->2)-alpha-D-Man-(1->3)-alpha-D-Man-(1->3)]n-alpha-D-Man-(1->3)-alpha-D-Man-(1->3)-alpha-D-GlcNAc-diphospho-ditrans,octacis-undecaprenol

96147. R96358
   Nucleoside + 3-O-Phospho-alpha-D-Man-(1->2)-alpha-D-Man-(1->2)-alpha-D-Man-(1->3)-alpha-D-Man-(1->3)-[alpha-D-Man-(1->2)-alpha-D-Man-(1->2)-alpha-D-Man-(1->3)-alpha-D-Man-(1->3)]n-alpha-D-Man-(1->3)-alpha-D-Man-(1->3)-alpha-D-GlcNAc-diphospho-ditrans,octacis-undecaprenol <=> 5'-Phosphomononucleotide + alpha-D-Man-(1->2)-alpha-D-Man-(1->2)-alpha-D-Man-(1->3)-alpha-D-Man-(1->3)-[alpha-D-Man-(1->2)-alpha-D-Man-(1->2)-alpha-D-Man-(1->3)-alpha-D-Man-(1->3)]n-alpha-D-Man-(1->3)-alpha-D-Man-(1->3)-alpha-D-GlcNAc-diphospho-ditrans,octacis-undecaprenol

96148. R96353
   Nucleoside + 4-O-Phosphohygromycin B <=> 5'-Phosphomononucleotide + Destomysin

96149. R93234
   Deoxyribonucleotide + 4-O-Phosphohygromycin B <=> Destomysin + Deoxynucleoside diphosphate

96150. R93346
   Deoxyribonucleotide + 7''-O-Phosphohygromycin <=> Destomysin + Deoxynucleoside diphosphate

96151. R93590
   3-Dehydro-L-gulonate + 7''-O-Phosphohygromycin <=> Destomysin + 3-Dehydro-L-gulonate 6-phosphate

96152. R93568
   3-Dehydro-L-gulonate + Dihydrostreptomycin 6,3''-bis-phosphate <=> Dihydrostreptomycin 3''-phosphate + 3-Dehydro-L-gulonate 6-phosphate

96153. R93569
   3-Dehydro-L-gulonate + N-Acetyl-D-glucosamine 1,6-bisphosphate <=> N-Acetyl-D-glucosamine 6-phosphate + 3-Dehydro-L-gulonate 6-phosphate

96154. R93570
   3-Dehydro-L-gulonate + N-Acetyl-D-glucosamine 1,6-bisphosphate <=> N-Acetyl-D-glucosamine 1-phosphate + 3-Dehydro-L-gulonate 6-phosphate

96155. R93571
   3-Dehydro-L-gulonate + L-Fucose 1-phosphate <=> L-Rhamnose + 3-Dehydro-L-gulonate 6-phosphate

96156. R93572
   3-Dehydro-L-gulonate + Uridine 2'-phosphate <=> Uridine + 3-Dehydro-L-gulonate 6-phosphate

96157. R93573
   3-Dehydro-L-gulonate + 1-(5-Phosphoribosyl)imidazole-4-acetate <=> (1-Ribosylimidazole)-4-acetate + 3-Dehydro-L-gulonate 6-phosphate

96158. R93574
   3-Dehydro-L-gulonate + ADPribose 2'-phosphate <=> ADP-ribose + 3-Dehydro-L-gulonate 6-phosphate

96159. R93575
   3-Dehydro-L-gulonate + N-Glycolyl-D-mannosamine 6-phosphate <=> N-Glycolyl-D-glucosamine + 3-Dehydro-L-gulonate 6-phosphate

96160. R93576
   3-Dehydro-L-gulonate + Cytidine 2'-phosphate <=> Cytidine + 3-Dehydro-L-gulonate 6-phosphate

96161. R93577
   3-Dehydro-L-gulonate + 3-Deoxy-D-manno-octulosonate 8-phosphate <=> 3-Deoxy-D-manno-octulosonate + 3-Dehydro-L-gulonate 6-phosphate

96162. R93333
   Deoxyribonucleotide + 3-Deoxy-D-manno-octulosonate 8-phosphate <=> 3-Deoxy-D-manno-octulosonate + Deoxynucleoside diphosphate

96163. R94101
   N-Acyl-D-mannosamine + 3-Deoxy-D-manno-octulosonate 8-phosphate <=> N-Acyl-D-mannosamine 6-phosphate + 3-Deoxy-D-manno-octulosonate

96164. R94449
   Xanthosine 5'-phosphate + 3-Deoxy-D-manno-octulosonate <=> Xanthosine + 3-Deoxy-D-manno-octulosonate 8-phosphate

96165. R94074
   N-Acyl-D-mannosamine + Xanthosine 5'-phosphate <=> N-Acyl-D-mannosamine 6-phosphate + Xanthosine

96166. R94427
   Xanthosine 5'-phosphate + Isopentenyl adenosine <=> Xanthosine + N6-(delta2-Isopentenyl)-adenosine 5'-monophosphate

96167. R94431
   Xanthosine 5'-phosphate + 6-Mercaptopurine ribonucleoside 5'-diphosphate <=> Xanthosine + 6-Mercaptopurine ribonucleoside triphosphate

96168. R94011
   Dolichyl diphosphate + 6-Thioinosine-5'-monophosphate <=> Dolichol + 6-Mercaptopurine ribonucleoside triphosphate

96169. R94362
   D-Mannitol 1-phosphate + 6-Mercaptopurine ribonucleoside 5'-diphosphate <=> Mannitol + 6-Mercaptopurine ribonucleoside triphosphate

96170. R94782
   beta-D-Fructose 2,6-bisphosphate + 6-Mercaptopurine ribonucleoside 5'-diphosphate <=> beta-D-Fructose 2-phosphate + 6-Mercaptopurine ribonucleoside triphosphate

96171. R95282
   2-Deoxy-D-ribose 5-phosphate + 6-Mercaptopurine ribonucleoside 5'-diphosphate <=> Deoxyribose + 6-Mercaptopurine ribonucleoside triphosphate

96172. R95436
   Deoxynucleoside 3'-phosphate + 6-Mercaptopurine ribonucleoside 5'-diphosphate <=> Deoxynucleoside + 6-Mercaptopurine ribonucleoside triphosphate

96173. R95591
   1-Acyl-sn-glycerol 3-phosphate + 6-Mercaptopurine ribonucleoside 5'-diphosphate <=> 1-Acylglycerol + 6-Mercaptopurine ribonucleoside triphosphate

96174. R95723
   N-Acyl-D-mannosamine 6-phosphate + 6-Mercaptopurine ribonucleoside 5'-diphosphate <=> N-Acyl-D-mannosamine + 6-Mercaptopurine ribonucleoside triphosphate

96175. R95790
   alpha,alpha'-Trehalose 6-phosphate + 6-Mercaptopurine ribonucleoside 5'-diphosphate <=> alpha,alpha-Trehalose + 6-Mercaptopurine ribonucleoside triphosphate

96176. R96099
   dCDP + 6-Thioinosine-5'-monophosphate <=> Deoxycytidine + 6-Mercaptopurine ribonucleoside triphosphate

96177. R98194
   Adenosine 2'-phosphate + 6-Mercaptopurine ribonucleoside 5'-diphosphate <=> Adenosine + 6-Mercaptopurine ribonucleoside triphosphate

96178. R98500
   O-Phospho-L-serine + 6-Mercaptopurine ribonucleoside 5'-diphosphate <=> L-Serine + 6-Mercaptopurine ribonucleoside triphosphate

96179. R99149
   D-Ribitol 5-phosphate + 6-Mercaptopurine ribonucleoside 5'-diphosphate <=> Xylitol + 6-Mercaptopurine ribonucleoside triphosphate

96180. R99673
   D-Ribose 5-diphosphate + 6-Thioinosine-5'-monophosphate <=> D-Ribose + 6-Mercaptopurine ribonucleoside triphosphate

96181. R93793
   alpha-D-Ribose 1-phosphate + N-Acetyl-O-demethylpuromycin <=> D-Ribose + N-Acetyl-O-demethylpuromycin-5'-phosphate

96182. R93794
   alpha-D-Ribose 1-phosphate + 4-Hydroxy-L-threonine <=> D-Ribose + O-Phospho-4-hydroxy-L-threonine

96183. R93795
   alpha-D-Ribose 1-phosphate + Arbutin <=> D-Ribose + Arbutin 6-phosphate

96184. R93796
   alpha-D-Ribose 1-phosphate + 2'-Deoxyinosine 5'-phosphate <=> D-Ribose + dIDP

96185. R94414
   D-Mannitol 1-phosphate + 2'-Deoxyinosine 5'-phosphate <=> Mannitol + dIDP

96186. R94543
   Xanthosine 5'-phosphate + 2'-Deoxyinosine 5'-phosphate <=> dIDP + Xanthosine

96187. R94624
   Xanthosine 5'-phosphate + dIDP <=> XTP + Deoxyinosine

96188. R90407
   NDP + 2'-Deoxyinosine 5'-phosphate <=> Nucleoside triphosphate + Deoxyinosine

96189. R90389
   NDP + 1-(5'-Phosphoribosyl)-5-amino-4-imidazolecarboxamide <=> Nucleoside triphosphate + Acadesine

96190. R90390
   NDP + alpha-D-Galactosyl-(1,1')-sn-glycerol 3-phosphate <=> Nucleoside triphosphate + 3-beta-D-Galactosyl-sn-glycerol

96191. R90392
   NDP + N1-(5-Phospho-alpha-D-ribosyl)-5,6-dimethylbenzimidazole <=> Nucleoside triphosphate + alpha-Ribazole

96192. R90394
   NDP + 2-Acyl-1-alkyl-sn-glycero-3-phosphate <=> Nucleoside triphosphate + 1-Alkyl-2-acylglycerol

96193. R90396
   NDP + Sphingosine 1-phosphate <=> Nucleoside triphosphate + Sphingosine

96194. R90397
   NDP + N-Acetylneuraminate 9-phosphate <=> Nucleoside triphosphate + N-Acetylneuraminate

96195. R90398
   NDP + 3'-Phosphoadenylylselenate <=> Nucleoside triphosphate + Adenylylselenate

96196. R90399
   NDP + 3'-CMP <=> Nucleoside triphosphate + Cytidine

96197. R90400
   NDP + N-Acetyl-O-demethylpuromycin-5'-phosphate <=> Nucleoside triphosphate + N-Acetyl-O-demethylpuromycin

96198. R90401
   NDP + Phosphatidylinositol-3,4,5-trisphosphate <=> Nucleoside triphosphate + 1-Phosphatidyl-D-myo-inositol 4,5-bisphosphate

96199. R90402
   NDP + Phosphatidylinositol-3,4,5-trisphosphate <=> Nucleoside triphosphate + 1-Phosphatidyl-1D-myo-inositol 3,5-bisphosphate

96200. R90403
   NDP + O-Phospho-4-hydroxy-L-threonine <=> Nucleoside triphosphate + 4-Hydroxy-L-threonine

96201. R90404
   NDP + Arbutin 6-phosphate <=> Nucleoside triphosphate + Arbutin

96202. R90406
   NDP + Guanosine 3'-phosphate <=> Nucleoside triphosphate + Guanosine

96203. R90409
   NDP + 2-Deoxy-5-keto-D-gluconic acid 6-phosphate <=> Nucleoside triphosphate + 2-Deoxy-5-keto-D-gluconic acid

96204. R90410
   NDP + Adenosyl cobinamide phosphate <=> Nucleoside triphosphate + Adenosyl cobinamide

96205. R90412
   NDP + 1-Deoxy-D-xylulose 5-phosphate <=> Nucleoside triphosphate + 1-Deoxy-D-xylulose

96206. R90413
   NDP + Clindamycin phosphate <=> Nucleoside triphosphate + Clindamycin

96207. R90414
   NDP + Kanosamine 6-phosphate <=> Nucleoside triphosphate + Kanosamine

96208. R90416
   NDP + D-glycero-beta-D-manno-Heptose 1,7-bisphosphate <=> Nucleoside triphosphate + D-glycero-beta-D-manno-Heptose 7-phosphate

96209. R90417
   NDP + D-glycero-beta-D-manno-Heptose 1,7-bisphosphate <=> Nucleoside triphosphate + D-glycero-beta-D-manno-Heptose 1-phosphate

96210. R90418
   NDP + 2-(alpha-D-Mannosyl)-3-phosphoglycerate <=> Nucleoside triphosphate + 2(alpha-D-Mannosyl)-D-glycerate

96211. R90419
   NDP + 1-Phosphatidyl-1D-myo-inositol 3,5-bisphosphate <=> Nucleoside triphosphate + 1-Phosphatidyl-1D-myo-inositol 3-phosphate

96212. R90421
   NDP + 2-Acyl-1-(1-alkenyl)-sn-glycero-3-phosphate <=> Nucleoside triphosphate + 1-Alkenyl-2-acylglycerol

96213. R90422
   NDP + L-Threonine O-3-phosphate <=> L-Threonine + Nucleoside triphosphate

96214. R88018
   Thiamine + L-Threonine O-3-phosphate <=> L-Threonine + Thiamin monophosphate

96215. R88208
   Xylitol + L-Threonine O-3-phosphate <=> L-Threonine + D-Ribitol 5-phosphate

96216. R88423
   Guanosine + L-Threonine O-3-phosphate <=> GMP + L-Threonine

96217. R88412
   Guanosine + 3'-Phosphoadenylylselenate <=> GMP + Adenylylselenate

96218. R88413
   Guanosine + 3'-CMP <=> GMP + Cytidine

96219. R88414
   Guanosine + Phosphatidylinositol-3,4,5-trisphosphate <=> GMP + 1-Phosphatidyl-D-myo-inositol 4,5-bisphosphate

96220. R88415
   Guanosine + Phosphatidylinositol-3,4,5-trisphosphate <=> GMP + 1-Phosphatidyl-1D-myo-inositol 3,5-bisphosphate

96221. R88416
   Guanosine 3'-phosphate <=> GMP

96222. R88417
   Guanosine + Adenosyl cobinamide phosphate <=> GMP + Adenosyl cobinamide

96223. R88418
   Guanosine + Clindamycin phosphate <=> GMP + Clindamycin

96224. R88421
   Guanosine + D-glycero-beta-D-manno-Heptose 1,7-bisphosphate <=> GMP + D-glycero-beta-D-manno-Heptose 7-phosphate

96225. R88422
   Guanosine + 1-Phosphatidyl-1D-myo-inositol 3,5-bisphosphate <=> GMP + 1-Phosphatidyl-1D-myo-inositol 3-phosphate

96226. R88424
   Guanosine + Nicotinic acid adenine dinucleotide phosphate <=> GMP + Deamino-NAD+

96227. R111759
   L-Fucose 1-phosphate + 5'-Phosphoguanylyl(3'->5')guanosine <=> GMP + GDP-L-fucose

96228. R113747
   GDP + Ferric gluconate <=> GMP + 2 D-Gluconic acid + 6-Phospho-D-gluconate

96229. R113748
   GDP + Double-stranded DNA <=> DNA + GMP + 5'-Phospho-DNA

96230. R113749
   GDP + Calcium gluconate <=> GMP + D-Gluconic acid + 6-Phospho-D-gluconate

96231. R113750
   GDP + Copper gluconate <=> GMP + D-Gluconic acid + 6-Phospho-D-gluconate

96232. R127470
   H2O + 5'-Phosphoguanylyl(3'->5')guanosine <=> 2 GMP

96233. R129292
   H2O + GMP <=> D-Ribose 5-phosphate + Guanine

96234. R100891
   D-Ribose 1,5-bisphosphate + Guanosine 3',5'-bis(diphosphate) <=> D-Ribose 5-phosphate + Guanosine 3'-diphosphate 5'-triphosphate

96235. R100893
   D-Ribose 1,5-bisphosphate + XDP <=> D-Ribose 5-phosphate + XTP

96236. R100895
   D-Ribose 1,5-bisphosphate + dIDP <=> D-Ribose 5-phosphate + dITP

96237. R100897
   D-Ribose 1,5-bisphosphate + dUDP <=> D-Ribose 5-phosphate + dUTP

96238. R100901
   D-Ribose 1,5-bisphosphate + Galactose <=> D-Ribose 5-phosphate + Aldohexose 6-phosphate

96239. R100902
   D-Ribose 1,5-bisphosphate + 4-Amino-5-hydroxymethyl-2-methylpyrimidine <=> D-Ribose 5-phosphate + 4-Amino-2-methyl-5-phosphomethylpyrimidine

96240. R100904
   D-Ribose 1,5-bisphosphate + Threonate <=> D-Ribose 5-phosphate + 4-Phospho-D-erythronate

96241. R100905
   D-Ribose 1,5-bisphosphate + Phytic acid <=> D-Ribose 5-phosphate + 1-Diphosinositol pentakisphosphate

96242. R100907
   D-Ribose 1,5-bisphosphate + 1-Acylglycerol <=> D-Ribose 5-phosphate + 1-Acyl-sn-glycerol 3-phosphate

96243. R100908
   D-Ribose 1,5-bisphosphate + D-Hamamelose <=> D-Ribose 5-phosphate + D-Hamamelose 2(1)-phosphate

96244. R100910
   D-Ribose 1,5-bisphosphate + 3'-Deoxydihydrostreptomycin 6-phosphate <=> D-Ribose 5-phosphate + 3'-Deoxydihydrostreptomycin 3'alpha,6-bisphosphate

96245. R100911
   D-Ribose 1,5-bisphosphate + Ribostamycin <=> D-Ribose 5-phosphate + 5''-Phosphoribostamycin

96246. R100912
   D-Ribose 1,5-bisphosphate + Destomysin <=> D-Ribose 5-phosphate + 7''-O-Phosphohygromycin

96247. R100913
   D-Ribose 1,5-bisphosphate + Orthophosphoric monoester <=> D-Ribose 5-phosphate + Monoterpenyl diphosphate

96248. R100915
   D-Ribose 1,5-bisphosphate + Geraniol <=> D-Ribose 5-phosphate + Polyprenyl phosphate

96249. R100917
   D-Ribose 1,5-bisphosphate + Viomycin <=> D-Ribose 5-phosphate + O-Phosphoviomycin

96250. R100919
   D-Ribose 1,5-bisphosphate + Deoxyribose <=> D-Ribose 5-phosphate + 2-Deoxy-D-ribose 5-phosphate

96251. R100920
   D-Ribose 1,5-bisphosphate + Phytol <=> D-Ribose 5-phosphate + Phytyl phosphate

96252. R100922
   D-Ribose 1,5-bisphosphate + Salicin <=> D-Ribose 5-phosphate + Salicin 6-phosphate

96253. R100923
   D-Ribose 1,5-bisphosphate + Sorbose <=> D-Ribose 5-phosphate + Sorbose 1-phosphate

96254. R100924
   D-Ribose 1,5-bisphosphate + 1-Alkyl-sn-glycerol <=> D-Ribose 5-phosphate + 1-Alkyl-sn-glycero-3-phosphate

96255. R100925
   D-Ribose 1,5-bisphosphate + D-Erythrulose <=> D-Ribose 5-phosphate + Erythrulose 1-phosphate

96256. R100926
   D-Ribose 1,5-bisphosphate + D-Erythrulose <=> D-Ribose 5-phosphate + D-Erythrulose 4-phosphate

96257. R100927
   D-Ribose 1,5-bisphosphate + Pseudouridine <=> D-Ribose 5-phosphate + Pseudouridine 5'-phosphate

96258. R97574
   L-Histidinol + Pseudouridine 5'-phosphate <=> L-Histidinol phosphate + Pseudouridine

96259. R97733
   L-Rhamnulose + Pseudouridine 5'-phosphate <=> L-Fuculose 1-phosphate + Pseudouridine

96260. R97895
   Pantothenate + Pseudouridine 5'-phosphate <=> Pseudouridine + D-4'-Phosphopantothenate

96261. R98250
   Adenosine 2'-phosphate + Pseudouridine <=> Adenosine + Pseudouridine 5'-phosphate

96262. R98355
   Adenosine 2'-phosphate + Pseudouridine 5'-phosphate <=> Pseudouridine + Adenosine 2',5'-bisphosphate

96263. R98593
   Reduced riboflavin + Pseudouridine 5'-phosphate <=> Reduced FMN|FMNH2| + Pseudouridine

96264. R92152
   Propane-1,2-diol + Reduced FMN|FMNH2| <=> Reduced riboflavin + Propane-1,2-diol 1-phosphate

96265. R92140
   Propane-1,2-diol + alpha,alpha'-Trehalose 6-phosphate <=> alpha,alpha-Trehalose + Propane-1,2-diol 1-phosphate

96266. R92142
   Propane-1,2-diol + 2-Acetyl-1-alkyl-sn-glycero-3-phosphate <=> 1-Alkyl-2-acetyl-sn-glycerol + Propane-1,2-diol 1-phosphate

96267. R91634
   Pyridoxamine + 2-Acetyl-1-alkyl-sn-glycero-3-phosphate <=> Pyridoxamine phosphate + 1-Alkyl-2-acetyl-sn-glycerol

96268. R92330
   2-Deoxy-D-glucose + 2-Acetyl-1-alkyl-sn-glycero-3-phosphate <=> 1-Alkyl-2-acetyl-sn-glycerol + 2-Deoxy-D-glucose 6-phosphate

96269. R92847
   beta-D-Galactoside + 2-Acetyl-1-alkyl-sn-glycero-3-phosphate <=> 1-Alkyl-2-acetyl-sn-glycerol + 6-Phospho-beta-D-galactoside

96270. R93170
   Deoxyribonucleotide + 1-Alkyl-2-acetyl-sn-glycerol <=> 2-Acetyl-1-alkyl-sn-glycero-3-phosphate + Deoxynucleoside

96271. R93305
   Deoxyribonucleotide + 2-Acetyl-1-alkyl-sn-glycero-3-phosphate <=> Deoxynucleoside diphosphate + 1-Alkyl-2-acetyl-sn-glycerol

96272. R93235
   Deoxyribonucleotide + 4-O-Phospho-alpha-Kdo-(2->6)-lipid IVA <=> Deoxynucleoside diphosphate + 3-Deoxy-D-manno-octulosonyl-lipid IV(A)

96273. R93239
   Deoxyribonucleotide + 3-Dehydro-D-glucose 6-phosphate <=> Deoxynucleoside diphosphate + 3-Keto-beta-D-galactose

96274. R93240
   Deoxyribonucleotide + Phospho-anandamide <=> Deoxynucleoside diphosphate + Anandamide

96275. R93242
   Deoxyribonucleotide + UDP-N-acetyl-alpha-D-glucosamine 3'-phosphate <=> UDP-N-acetyl-alpha-D-glucosamine|UDP-N-acetyl-D-glucosamine|UDP-N-acetylglucosamine| + Deoxynucleoside diphosphate

96276. R93248
   Deoxyribonucleotide + alpha-D-Sedoheptulopyranose 7-phosphate <=> Sedoheptulose + Deoxynucleoside diphosphate

96277. R92792
   beta-D-Galactoside + alpha-D-Sedoheptulopyranose 7-phosphate <=> Sedoheptulose + 6-Phospho-beta-D-galactoside

96278. R93146
   Deoxyribonucleotide + Sedoheptulose <=> Deoxynucleoside + alpha-D-Sedoheptulopyranose 7-phosphate

96279. R94042
   N-Acyl-D-mannosamine + alpha-D-Sedoheptulopyranose 7-phosphate <=> N-Acyl-D-mannosamine 6-phosphate + Sedoheptulose

96280. R94496
   Xanthosine 5'-phosphate + Sedoheptulose <=> Xanthosine + alpha-D-Sedoheptulopyranose 7-phosphate

96281. R94432
   Xanthosine 5'-phosphate + Fructoselysine <=> Xanthosine + Fructoselysine 6-phosphate

96282. R94024
   N-Acyl-D-mannosamine + Fructoselysine 6-phosphate <=> N-Acyl-D-mannosamine 6-phosphate + Fructoselysine

96283. R94783
   beta-D-Fructose 2,6-bisphosphate + Fructoselysine <=> beta-D-Fructose 2-phosphate + Fructoselysine 6-phosphate

96284. R94933
   2-Deoxy-D-ribose 1-phosphate + Fructoselysine 6-phosphate <=> D-Ribose 1-diphosphate + Fructoselysine

96285. R94934
   2-Deoxy-D-ribose 1-phosphate + Fructoselysine 6-phosphate <=> 2-Deoxy-D-ribose 1,5-bisphosphate + Fructoselysine

96286. R95283
   2-Deoxy-D-ribose 5-phosphate + Fructoselysine <=> Deoxyribose + Fructoselysine 6-phosphate

96287. R95437
   Deoxynucleoside 3'-phosphate + Fructoselysine <=> Deoxynucleoside + Fructoselysine 6-phosphate

96288. R95592
   1-Acyl-sn-glycerol 3-phosphate + Fructoselysine <=> 1-Acylglycerol + Fructoselysine 6-phosphate

96289. R95791
   alpha,alpha'-Trehalose 6-phosphate + Fructoselysine <=> alpha,alpha-Trehalose + Fructoselysine 6-phosphate

96290. R96116
   dCDP + Fructoselysine 6-phosphate <=> dCTP + Fructoselysine

96291. R96655
   Sphinganine + Fructoselysine 6-phosphate <=> Sphinganine 1-phosphate + Fructoselysine

96292. R96982
   Tropomyosin + Fructoselysine 6-phosphate <=> [Acetyl-CoA carboxylase] phosphate + Fructoselysine

96293. R94827
   beta-D-Fructose 2,6-bisphosphate + Tropomyosin <=> [Acetyl-CoA carboxylase] phosphate + beta-D-Fructose 2-phosphate

96294. R95049
   2-Deoxy-D-ribose 1-phosphate + [Acetyl-CoA carboxylase] phosphate <=> Tropomyosin + D-Ribose 1-diphosphate

96295. R89799
   Sedoheptulose 1,7-bisphosphate + 2-Deoxy-D-ribose 1-phosphate <=> Sedoheptulose 7-phosphate + D-Ribose 1-diphosphate

96296. R89791
   Sedoheptulose 1,7-bisphosphate + Phytic acid <=> Sedoheptulose 7-phosphate + 1-Diphosinositol pentakisphosphate

96297. R89795
   Sedoheptulose 1,7-bisphosphate + D-Hamamelose <=> D-Hamamelose 2(1)-phosphate + Sedoheptulose 7-phosphate

96298. R89794
   Sedoheptulose 1,7-bisphosphate + D-Hamamelose <=> D-Hamamelose 2(1)-phosphate + Sedoheptulose 1-phosphate

96299. R94386
   D-Mannitol 1-phosphate + D-Hamamelose <=> Mannitol + D-Hamamelose 2(1)-phosphate

96300. R94470
   Xanthosine 5'-phosphate + D-Hamamelose <=> Xanthosine + D-Hamamelose 2(1)-phosphate

96301. R94433
   Xanthosine 5'-phosphate + 5-Fluorouridine <=> Xanthosine + 5-Fluorouridine monophosphate

96302. R94021
   N-Acyl-D-mannosamine + 5-Fluorouridine monophosphate <=> N-Acyl-D-mannosamine 6-phosphate + 5-Fluorouridine

96303. R94784
   beta-D-Fructose 2,6-bisphosphate + 5-Fluorouridine <=> beta-D-Fructose 2-phosphate + 5-Fluorouridine monophosphate

96304. R94927
   2-Deoxy-D-ribose 1-phosphate + 5-Fluorouridine monophosphate <=> D-Ribose 1-diphosphate + 5-Fluorouridine

96305. R94928
   2-Deoxy-D-ribose 1-phosphate + 5-Fluorouridine monophosphate <=> 2-Deoxy-D-ribose 1,5-bisphosphate + 5-Fluorouridine

96306. R95284
   2-Deoxy-D-ribose 5-phosphate + 5-Fluorouridine <=> Deoxyribose + 5-Fluorouridine monophosphate

96307. R95438
   Deoxynucleoside 3'-phosphate + 5-Fluorouridine <=> Deoxynucleoside + 5-Fluorouridine monophosphate

96308. R95593
   1-Acyl-sn-glycerol 3-phosphate + 5-Fluorouridine <=> 1-Acylglycerol + 5-Fluorouridine monophosphate

96309. R95792
   alpha,alpha'-Trehalose 6-phosphate + 5-Fluorouridine <=> alpha,alpha-Trehalose + 5-Fluorouridine monophosphate

96310. R96113
   dCDP + 5-Fluorouridine monophosphate <=> dCTP + 5-Fluorouridine

96311. R96648
   Sphinganine + 5-Fluorouridine monophosphate <=> Sphinganine 1-phosphate + 5-Fluorouridine

96312. R96975
   Tropomyosin + 5-Fluorouridine monophosphate <=> [Acetyl-CoA carboxylase] phosphate + 5-Fluorouridine

96313. R95050
   2-Deoxy-D-ribose 1-phosphate + [Acetyl-CoA carboxylase] phosphate <=> Tropomyosin + 2-Deoxy-D-ribose 1,5-bisphosphate

96314. R89230
   (R)-Mevalonate + 2-Deoxy-D-ribose 1,5-bisphosphate <=> 2-Deoxy-D-ribose 1-phosphate + (R)-5-Phosphomevalonate

96315. R89800
   Sedoheptulose 1,7-bisphosphate + 2-Deoxy-D-ribose 1-phosphate <=> 2-Deoxy-D-ribose 1,5-bisphosphate + Sedoheptulose 1-phosphate

96316. R89801
   Sedoheptulose 1,7-bisphosphate + 2-Deoxy-D-ribose 1-phosphate <=> 2-Deoxy-D-ribose 1,5-bisphosphate + Sedoheptulose 7-phosphate

96317. R91199
   Erythritol + 2-Deoxy-D-ribose 1,5-bisphosphate <=> 2-Deoxy-D-ribose 1-phosphate + D-Erythritol 4-phosphate

96318. R91183
   Erythritol + O-Alkylglycerone phosphate <=> O-Alkylglycerone + D-Erythritol 4-phosphate

96319. R91685
   Pyridoxamine + O-Alkylglycerone phosphate <=> Pyridoxamine phosphate + O-Alkylglycerone

96320. R92193
   Propane-1,2-diol + O-Alkylglycerone phosphate <=> O-Alkylglycerone + Propane-1,2-diol 1-phosphate

96321. R92374
   2-Deoxy-D-glucose + O-Alkylglycerone phosphate <=> O-Alkylglycerone + 2-Deoxy-D-glucose 6-phosphate

96322. R92917
   beta-D-Galactoside + O-Alkylglycerone phosphate <=> O-Alkylglycerone + 6-Phospho-beta-D-galactoside

96323. R93358
   Deoxyribonucleotide + O-Alkylglycerone phosphate <=> O-Alkylglycerone + Deoxynucleoside diphosphate

96324. R93601
   3-Dehydro-L-gulonate + O-Alkylglycerone phosphate <=> O-Alkylglycerone + 3-Dehydro-L-gulonate 6-phosphate

96325. R93578
   3-Dehydro-L-gulonate + Sorbose 1-phosphate <=> Sorbose + 3-Dehydro-L-gulonate 6-phosphate

96326. R93582
   3-Dehydro-L-gulonate + Shikimate 3-phosphate <=> Shikimate + 3-Dehydro-L-gulonate 6-phosphate

96327. R93583
   3-Dehydro-L-gulonate + Streptamine phosphate <=> Streptamine + 3-Dehydro-L-gulonate 6-phosphate

96328. R93584
   3-Dehydro-L-gulonate + (6S)-6beta-Hydroxy-1,4,5,6-tetrahydronicotinamide-adenine dinucleotide phosphate <=> (6S)-6beta-Hydroxy-1,4,5,6-tetrahydronicotinamide-adenine dinucleotide + 3-Dehydro-L-gulonate 6-phosphate

96329. R93585
   3-Dehydro-L-gulonate + 2,3,2'3'-Tetrakis(3-hydroxytetradecanoyl)-D-glucosaminyl-1,6-beta-D-glucosamine 1,4'-bisphosphate <=> Lipid A disaccharide + 3-Dehydro-L-gulonate 6-phosphate

96330. R93586
   3-Dehydro-L-gulonate + Aldohexose 6-phosphate <=> Galactose + 3-Dehydro-L-gulonate 6-phosphate

96331. R93587
   3-Dehydro-L-gulonate + Kanamycin A 3'-phosphate <=> Kanamycin A + 3-Dehydro-L-gulonate 6-phosphate

96332. R93588
   3-Dehydro-L-gulonate + 3-Phospho-D-erythronate <=> Threonate + 3-Dehydro-L-gulonate 6-phosphate

96333. R93589
   3-Dehydro-L-gulonate + 5-Phosphonooxy-L-lysine <=> 3-Dehydro-L-gulonate 6-phosphate + L-Hydroxylysine

96334. R93591
   3-Dehydro-L-gulonate + 4-Phospho-D-erythronate <=> Threonate + 3-Dehydro-L-gulonate 6-phosphate

96335. R93592
   3-Dehydro-L-gulonate + Erythrulose 1-phosphate <=> D-Erythrulose + 3-Dehydro-L-gulonate 6-phosphate

96336. R93593
   3-Dehydro-L-gulonate + Nucleoside 2'-phosphate <=> Nucleoside + 3-Dehydro-L-gulonate 6-phosphate

96337. R93594
   3-Dehydro-L-gulonate + Streptamine 4-phosphate <=> Streptamine + 3-Dehydro-L-gulonate 6-phosphate

96338. R93595
   3-Dehydro-L-gulonate + 3'-Phosphopolynucleotide <=> tRNA + 3-Dehydro-L-gulonate 6-phosphate

96339. R93596
   3-Dehydro-L-gulonate + Deoxy-5-methylcytidylate <=> 5-Methyl-2'-deoxycytidine + 3-Dehydro-L-gulonate 6-phosphate

96340. R93597
   3-Dehydro-L-gulonate + Pyrimidine 5'-nucleotide <=> Pyrimidine nucleoside + 3-Dehydro-L-gulonate 6-phosphate

96341. R93599
   3-Dehydro-L-gulonate + D-Erythrulose 4-phosphate <=> D-Erythrulose + 3-Dehydro-L-gulonate 6-phosphate

96342. R93600
   3-Dehydro-L-gulonate + 3-(ADP)-2-phosphoglycerate <=> 3-(ADP)-glycerate + 3-Dehydro-L-gulonate 6-phosphate

96343. R93602
   3-Dehydro-L-gulonate + Streptomycin 3''-phosphate <=> Streptomycin + 3-Dehydro-L-gulonate 6-phosphate

96344. R93603
   3-Dehydro-L-gulonate + alpha-D-Xylose 1-phosphate <=> D-Xylose + 3-Dehydro-L-gulonate 6-phosphate

96345. R93604
   3-Dehydro-L-gulonate + D-Galactosamine 1-phosphate <=> D-Glucosamine + 3-Dehydro-L-gulonate 6-phosphate

96346. R93605
   3-Dehydro-L-gulonate + Oleandomycin 2'-O-phosphate <=> Oleandomycin + 3-Dehydro-L-gulonate 6-phosphate

96347. R93606
   3-Dehydro-L-gulonate + alpha-D-Glucose 3-phosphate <=> D-Glucose + 3-Dehydro-L-gulonate 6-phosphate

96348. R93607
   3-Dehydro-L-gulonate + 2-Deoxystreptamine phospahte <=> 2-Deoxystreptamine + 3-Dehydro-L-gulonate 6-phosphate

96349. R93608
   3-Dehydro-L-gulonate + Adenosine 2',5'-bisphosphate <=> AMP + 3-Dehydro-L-gulonate 6-phosphate

96350. R93609
   3-Dehydro-L-gulonate + Adenosine 2',5'-bisphosphate <=> Adenosine 2'-phosphate + 3-Dehydro-L-gulonate 6-phosphate

96351. R93610
   3-Dehydro-L-gulonate + 5-Fluorodeoxyuridine monophosphate <=> 5-Fluorodeoxyuridine + 3-Dehydro-L-gulonate 6-phosphate

96352. R93611
   3-Dehydro-L-gulonate + N-Acetyl-D-glucosamine 1-phosphate <=> N-Acetyl-D-glucosamine + 3-Dehydro-L-gulonate 6-phosphate

96353. R93612
   3-Dehydro-L-gulonate + 1-Alkyl-sn-glycero-3-phosphate <=> 1-Alkyl-sn-glycerol + 3-Dehydro-L-gulonate 6-phosphate

96354. R93613
   3-Dehydro-L-gulonate + 2-Acyl-sn-glycerol 3-phosphate <=> 2-Acylglycerol + 3-Dehydro-L-gulonate 6-phosphate

96355. R93614
   3-Dehydro-L-gulonate + 2-Deoxystreptamine 4-phosphate <=> 2-Deoxystreptamine + 3-Dehydro-L-gulonate 6-phosphate

96356. R93615
   3-Dehydro-L-gulonate + 7-Methylguanosine 5'-phosphate <=> 3-Dehydro-L-gulonate 6-phosphate + N7-Methylguanosine

96357. R93616
   3-Dehydro-L-gulonate + 2-Deoxy-D-ribose 1,5-bisphosphate <=> 2-Deoxy-D-ribose 1-phosphate + 3-Dehydro-L-gulonate 6-phosphate

96358. R93618
   3-Dehydro-L-gulonate + Dihydrostreptomycin 3''-phosphate <=> Dihydrostreptomycin + 3-Dehydro-L-gulonate 6-phosphate

96359. R93619
   3-Dehydro-L-gulonate + S-Methyl-3-phospho-1-thio-D-glycerate <=> S-Methyl-1-thio-D-glycerate + 3-Dehydro-L-gulonate 6-phosphate

96360. R93621
   3-Dehydro-L-gulonate + 1D-myo-Inositol 1,3,4,6-tetrakisphosphate <=> 1D-myo-Inositol 1,3,4-trisphosphate + 3-Dehydro-L-gulonate 6-phosphate

96361. R92395
   2-Deoxy-D-glucose + 1D-myo-Inositol 1,3,4,6-tetrakisphosphate <=> 1D-myo-Inositol 1,3,4-trisphosphate + 2-Deoxy-D-glucose 6-phosphate

96362. R92830
   beta-D-Galactoside + 1D-myo-Inositol 3,4,5,6-tetrakisphosphate <=> 1D-myo-Inositol 1,3,4-trisphosphate + 6-Phospho-beta-D-galactoside

96363. R92849
   beta-D-Galactoside + 1D-myo-Inositol 1,3,4,5-tetrakisphosphate <=> 1D-myo-Inositol 1,3,4-trisphosphate + 6-Phospho-beta-D-galactoside

96364. R92947
   beta-D-Galactoside + 1D-myo-Inositol 1,3,4,6-tetrakisphosphate <=> 1D-myo-Inositol 1,3,4-trisphosphate + 6-Phospho-beta-D-galactoside

96365. R93292
   Deoxyribonucleotide + 1D-myo-Inositol 3,4,5,6-tetrakisphosphate <=> 1D-myo-Inositol 1,3,4-trisphosphate + Deoxynucleoside diphosphate

96366. R93307
   Deoxyribonucleotide + 1D-myo-Inositol 1,3,4,5-tetrakisphosphate <=> 1D-myo-Inositol 1,3,4-trisphosphate + Deoxynucleoside diphosphate

96367. R93312
   Deoxyribonucleotide + 1D-myo-Inositol 1,3,4-trisphosphate <=> Deoxynucleoside diphosphate + D-myo-Inositol 1,3-bisphosphate

96368. R93249
   Deoxyribonucleotide + (4S)-4-Hydroxy-5-phosphonooxypentane-2,3-dione <=> Deoxynucleoside diphosphate + (4S)-4,5-Dihydroxypentan-2,3-dione

96369. R93253
   Deoxyribonucleotide + D-Mannitol 1-phosphate <=> Mannitol + Deoxynucleoside diphosphate

96370. R93255
   Deoxyribonucleotide + 3'-UMP <=> Uridine + Deoxynucleoside diphosphate

96371. R91463
   Deoxyuridine + 3'-UMP <=> Uridine + dUMP

96372. R91498
   Deoxyuridine + Uridine 2'-phosphate <=> Uridine + dUMP

96373. R91590
   Pyridoxamine + 3'-UMP <=> Uridine + Pyridoxamine phosphate

96374. R91652
   Pyridoxamine + Uridine 2'-phosphate <=> Uridine + Pyridoxamine phosphate

96375. R91779
   Deoxyadenosine + 3'-UMP <=> Uridine + dAMP

96376. R91811
   Deoxyadenosine + Uridine 2'-phosphate <=> Uridine + dAMP

96377. R92160
   Propane-1,2-diol + Uridine 2'-phosphate <=> Uridine + Propane-1,2-diol 1-phosphate

96378. R92292
   2-Deoxy-D-glucose + 3'-UMP <=> Uridine + 2-Deoxy-D-glucose 6-phosphate

96379. R92345
   2-Deoxy-D-glucose + Uridine 2'-phosphate <=> Uridine + 2-Deoxy-D-glucose 6-phosphate

96380. R92799
   beta-D-Galactoside + 3'-UMP <=> Uridine + 6-Phospho-beta-D-galactoside

96381. R92874
   beta-D-Galactoside + Uridine 2'-phosphate <=> Uridine + 6-Phospho-beta-D-galactoside

96382. R93323
   Deoxyribonucleotide + Uridine 2'-phosphate <=> Uridine + Deoxynucleoside diphosphate

96383. R94046
   N-Acyl-D-mannosamine + 3'-UMP <=> Uridine + N-Acyl-D-mannosamine 6-phosphate

96384. R94096
   N-Acyl-D-mannosamine + Uridine 2'-phosphate <=> Uridine + N-Acyl-D-mannosamine 6-phosphate

96385. R94667
   Xanthosine 5'-phosphate + Uridine 2'-phosphate <=> Uridine + XDP

96386. R94630
   Xanthosine 5'-phosphate + Dihydrostreptomycin 3'alpha,6-bisphosphate <=> XDP + Dihydrostreptomycin 3'alpha-phosphate

96387. R94631
   Xanthosine 5'-phosphate + 1-Amino-1-deoxy-scyllo-inositol 4-phosphate <=> 1-Amino-1-deoxy-scyllo-inositol + XDP

96388. R94065
   N-Acyl-D-mannosamine + 1-Amino-1-deoxy-scyllo-inositol 4-phosphate <=> N-Acyl-D-mannosamine 6-phosphate + 1-Amino-1-deoxy-scyllo-inositol

96389. R95021
   2-Deoxy-D-ribose 1-phosphate + 1-Amino-1-deoxy-scyllo-inositol 4-phosphate <=> 1-Amino-1-deoxy-scyllo-inositol + D-Ribose 1-diphosphate

96390. R95022
   2-Deoxy-D-ribose 1-phosphate + 1-Amino-1-deoxy-scyllo-inositol 4-phosphate <=> 1-Amino-1-deoxy-scyllo-inositol + 2-Deoxy-D-ribose 1,5-bisphosphate

96391. R96164
   dCDP + 1-Amino-1-deoxy-scyllo-inositol 4-phosphate <=> dCTP + 1-Amino-1-deoxy-scyllo-inositol

96392. R96375
   Nucleoside + 1-Amino-1-deoxy-scyllo-inositol 4-phosphate <=> 5'-Phosphomononucleotide + 1-Amino-1-deoxy-scyllo-inositol

96393. R96747
   Sphinganine + 1-Amino-1-deoxy-scyllo-inositol 4-phosphate <=> Sphinganine 1-phosphate + 1-Amino-1-deoxy-scyllo-inositol

96394. R97095
   Tropomyosin + 1-Amino-1-deoxy-scyllo-inositol 4-phosphate <=> 1-Amino-1-deoxy-scyllo-inositol + [Acetyl-CoA carboxylase] phosphate

96395. R97589
   L-Histidinol + 1-Amino-1-deoxy-scyllo-inositol 4-phosphate <=> L-Histidinol phosphate + 1-Amino-1-deoxy-scyllo-inositol

96396. R97747
   L-Rhamnulose + 1-Amino-1-deoxy-scyllo-inositol 4-phosphate <=> L-Fuculose 1-phosphate + 1-Amino-1-deoxy-scyllo-inositol